Amino sugar and nucleotide sugar metabolism - Dehalobacter sp. DCA
KEGG pathway ded00520
Organism: Dehalobacter sp. DCA (Prokaryotes > Bacteria > Clostridia > Dehalobacter)
Projected from a reference pathway through KEGG orthologs, so not all of it need apply to this organism.
Class: Metabolism > Glycan biosynthesis and metabolism

## UDP-MurNAc biosynthesis, Fru-6P => UDP-MurNAc (module M00995, complete in this genome)
1. D-Fructose 6-phosphate => D-Glucosamine 6-phosphate. L-Glutamine + D-Fructose 6-phosphate <=> L-Glutamate + D-Glucosamine 6-phosphate (R00768, EC 2.6.1.16). Catalysed by glutamine---fructose-6-phosphate transaminase (isomerizing): DHBDCA_p1763.
2. D-Glucosamine 6-phosphate <=> alpha-D-Glucosamine 1-phosphate. alpha-D-Glucosamine 1-phosphate <=> D-Glucosamine 6-phosphate (R02060, EC 5.4.2.10). Catalysed by phosphoglucosamine mutase: DHBDCA_p1764.
3. alpha-D-Glucosamine 1-phosphate => N-Acetyl-alpha-D-glucosamine 1-phosphate. Acetyl-CoA + alpha-D-Glucosamine 1-phosphate <=> CoA + N-Acetyl-alpha-D-glucosamine 1-phosphate (R05332, EC 2.3.1.157). Catalysed by bifunctional UDP-N-acetylglucosamine pyrophosphorylase / glucosamine-1-phosphate N-acetyltransferase: DHBDCA_p261.
4. N-Acetyl-alpha-D-glucosamine 1-phosphate => UDP-N-acetyl-alpha-D-glucosamine. UTP + N-Acetyl-alpha-D-glucosamine 1-phosphate <=> Diphosphate + UDP-N-acetyl-alpha-D-glucosamine (R00416, EC 2.7.7.23). Catalysed by bifunctional UDP-N-acetylglucosamine pyrophosphorylase / glucosamine-1-phosphate N-acetyltransferase: DHBDCA_p261.
5. UDP-N-acetyl-alpha-D-glucosamine => UDP-N-acetyl-3-(1-carboxyvinyl)-D-glucosamine. Phosphoenolpyruvate + UDP-N-acetyl-alpha-D-glucosamine <=> UDP-N-acetyl-3-(1-carboxyvinyl)-D-glucosamine + Orthophosphate (R00660, EC 2.5.1.7). Catalysed by UDP-N-acetylglucosamine 1-carboxyvinyltransferase: DHBDCA_p2866, murA2 (DHBDCA_p1476).
6. UDP-N-acetyl-3-(1-carboxyvinyl)-D-glucosamine => UDP-N-acetylmuramate. UDP-N-acetylmuramate + NAD+ <=> UDP-N-acetyl-3-(1-carboxyvinyl)-D-glucosamine + NADH + H+ (R03191, EC 1.3.1.98). Catalysed by UDP-N-acetylmuramate dehydrogenase: murB (DHBDCA_p1477). Alternatively: UDP-N-acetylmuramate + NADP+ <=> UDP-N-acetyl-3-(1-carboxyvinyl)-D-glucosamine + NADPH + H+ (R03192, EC 1.3.1.98). Catalysed by UDP-N-acetylmuramate dehydrogenase: murB.

## UDP-Glc biosynthesis, Glc => UDP-Glc (module M00549, partly present)
1. alpha-D-Glucose => alpha-D-Glucose 6-phosphate. Reaction R01786 or R02189. No gene is listed for this step.
2. alpha-D-Glucose 6-phosphate <=> D-Glucose 1-phosphate. D-Glucose 1-phosphate <=> alpha-D-Glucose 6-phosphate (R00959, EC 5.4.2.2). Catalysed by phosphoglucomutase: DHBDCA_p2783; phosphomannomutase / phosphoglucomutase: DHBDCA_p1082.
3. D-Glucose 1-phosphate <=> UDP-glucose. UTP + D-Glucose 1-phosphate <=> Diphosphate + UDP-glucose (R00289, EC 2.7.7.9). Catalysed by UTP--glucose-1-phosphate uridylyltransferase: DHBDCA_p1056, DHBDCA_p2696.

## GDP-Man biosynthesis, Man => GDP-Man (module M01015, partly present)
1. D-Mannose => D-Mannose 6-phosphate. Reaction R01326. No gene is listed for this step.
2. D-Mannose 6-phosphate <=> D-Mannose 1-phosphate (R01818, EC 5.4.2.8). Catalysed by phosphomannomutase / phosphoglucomutase: DHBDCA_p1082.
3. D-Mannose 1-phosphate <=> GDP-mannose. GTP + D-Mannose 1-phosphate <=> Diphosphate + GDP-mannose (R00885, EC 2.7.7.13). Catalysed by mannose-1-phosphate guanylyltransferase: DHBDCA_p1075.

## Further reactions
UDP-glucuronate => UDP-D-xylose. UDP-glucuronate <=> UDP-D-xylose + CO2 (R01384, EC 4.1.1.35). Catalysed by UDP-glucuronate decarboxylase: DHBDCA_p1557.
UDP-glucose <=> UDP-alpha-D-galactose (R00291, EC 5.1.3.2). Catalysed by UDP-glucose 4-epimerase: DHBDCA_p1081.
UDP-N-acetyl-alpha-D-glucosamine <=> UDP-N-acetyl-D-mannosamine (R00420, EC 5.1.3.14). Catalysed by UDP-N-acetylglucosamine 2-epimerase (non-hydrolysing): DHBDCA_p2883.
alpha-D-Glucose 6-phosphate <=> beta-D-Fructose 6-phosphate (R02740, EC 5.3.1.9). Catalysed by glucose-6-phosphate isomerase: DHBDCA_p2784.
alpha-D-Glucose 6-phosphate <=> D-Fructose 6-phosphate (R13199, EC 5.3.1.9). Catalysed by glucose-6-phosphate isomerase: DHBDCA_p2784.
D-Glucose 1-phosphate <=> CDP-glucose. CTP + D-Glucose 1-phosphate <=> Diphosphate + CDP-glucose (R00956, EC 2.7.7.33). Catalysed by glucose-1-phosphate cytidylyltransferase: DHBDCA_p1564.

## Other genes on the map
DHBDCA_p2686: UDP-glucose dehydrogenase [K13015; EC 1.1.1.136]
DHBDCA_p2685: Myo-inositol 2-dehydrogenase [K13020; EC 1.1.1.335]
DHBDCA_p1071: GDP-mannose 4,6 dehydratase [K01711; EC 4.2.1.47]
DHBDCA_p1070: GDP-6-deoxy-D-lyxo-4-hexulose reductase [K15856; EC 1.1.1.281]
DHBDCA_p1562: CDP-glucose 4,6-dehydratase-like protein [K01709; EC 4.2.1.45]

## Modules complete in this genome
UDP-GlcNAc biosynthesis, prokaryotes, Fru-6P => UDP-GlcNAc (M00909)
UDP-MurNAc biosynthesis, Fru-6P => UDP-MurNAc (M00995)
